AGORA2 Salmonella enterica subsp enterica serovar Montevideo str 609460: Flavonoid, isoflavonoid, and polyphenol metabolism
Organism: Salmonella enterica subsp enterica serovar Montevideo str 609460
22 reactions and 20 genes.

- S-Adenosyl-L-methionine + zymosterol <-> S-Adenosyl-L-homocysteine + Fecosterol + proton in the cytosol. S-Adenosyl-L-methionine:zymosterol C-methyltransferase, encoded by SEEM460_RS24450 or WP_000816247.1.
- S-Adenosyl-L-methionine + Cycloartenol <-> 24-Methylenecycloartanol + S-Adenosyl-L-homocysteine + proton in the cytosol. S-Adenosyl-L-methionine: Cycloartenol Methyltransferase, encoded by SEEM460_RS24450 or WP_000816247.1.
- Protein N6,N6-dimethyl-L-lysine + S-Adenosyl-L-methionine <-> Protein N6,N6,N6-trimethyl-L-lysine + S-Adenosyl-L-homocysteine in the cytosol. S-Adenosyl-L-methionine:cytochrome-c-L-lysine N6-methyltransferase, encoded by SEEM460_RS28480.
- S-Adenosyl-L-methionine + Calmodulin L-lysine <-> S-Adenosyl-L-homocysteine + Calmodulin N6-methyl-L-lysine + proton in the cytosol. S-Adenosyl-L-methionine:calmodulin-L-lysine N6-methyltransferase, encoded by SEEM460_RS28480.
- 16-Methoxy-2,3-dihydro-3-hydroxytabersonine + S-Adenosyl-L-methionine <-> S-Adenosyl-L-homocysteine + Deacetoxyvindoline + proton in the cytosol. S-adenosyl-L-methionine:16-methoxy-2,3-dihydro-3-hydroxytabersonine N-methyltransferase, encoded by SEEM460_RS43755 or WP_000043005.1.
- S-Adenosyl-L-methionine + Apigenin <-> Acacetin + S-Adenosyl-L-homocysteine + proton in the cytosol. S-Adenosyl-L-methionine:5,7,4-trihydroxyflavone 4-O-methyltransferase, encoded by WP_000098879.1 or SEEM460_RS34655.
- Caffeoyl-CoA + Pelargonidin 3,5-di-beta-D-glucoside <-> Coenzyme A + proton + Pelargonidin 3-glucoside 5-caffeoylglucoside in the cytosol. hydroxycinnamoyl-CoA:anthocyanidin 3,5-diglucoside 5-O-glucoside-6-O-hydroxycinnamoyltransferase, encoded by SEEM460_RS35465.
- Caffeoyl-CoA + Delphinidin 3,5-diglucoside <-> Coenzyme A + Delphinidin 3-glucoside 5-caffoyl-glucoside + proton in the cytosol. hydroxycinnamoyl-CoA:anthocyanidin 3,5-diglucoside 5-O-glucoside-6-O-hydroxycinnamoyltransferase, encoded by SEEM460_RS35465.
- 4-coumaroyl-CoA(4-) + Pelargonidin 3,5-di-beta-D-glucoside <-> Pelargonidin 3-O-beta-D-glucoside 5-O-(6-coumaroyl-beta-D-glucoside) + Coenzyme A in the cytosol. hydroxycinnamoyl-CoA:anthocyanidin 3,5-diglucoside 5-O-glucoside-6-O-hydroxycinnamoyltransferase, encoded by SEEM460_RS35465.
- 4-coumaroyl-CoA(4-) + Delphinidin 3,5-diglucoside <-> Delphinidin 3-O-beta-D-glucoside 5-O-(6-coumaroyl-beta-D-glucoside) + Coenzyme A in the cytosol. hydroxycinnamoyl-CoA:anthocyanidin 3,5-diglucoside 5-O-glucoside-6-O-hydroxycinnamoyltransferase, encoded by SEEM460_RS35465.
- Caffeoyl-CoA + Cyanin <-> Cyanidin 3-glucoside 5-caffeoylglucoside + Coenzyme A + proton in the cytosol. hydroxycinnamoyl-CoA:anthocyanidin 3,5-diglucoside 5-O-glucoside-6-O-hydroxycinnamoyltransferase, encoded by SEEM460_RS35465.
- 4-coumaroyl-CoA(4-) + Cyanin <-> Cyanidin 3-O-beta-D-glucoside 5-O-(6-coumaroyl-beta-D-glucoside) + Coenzyme A in the cytosol. hydroxycinnamoyl-CoA:anthocyanidin 3,5-diglucoside 5-O-glucoside-6-O-hydroxycinnamoyltransferase, encoded by SEEM460_RS35465.
- Kievitone hydrate <-> Water + Kievitone in the cytosol. Kievitone-hydrate hydro-lyase, encoded by SEEM460_RS25715.
- 4-Methylumbelliferyl acetate + Water <-> Acetate + proton + Hymecromone in the cytosol. 4-Methylumbelliferyl-acetate acylhydrolase, encoded by SEEM460_RS29560.
- anthranilate + Malonyl-CoA <-> Coenzyme A + N-Malonylanthranilate in the cytosol. Malonyl-CoA:anthranilate N-malonyltransferase, encoded by SEEM460_RS43915 or WP_001186673.1.
- Nicotinamide adenine dinucleotide + (R)-Mandelate <-> Benzoylformate + proton + Nicotinamide adenine dinucleotide - reduced in the cytosol. (R)-mandelate:NAD+ 2-oxidoreductase, encoded by WP_000799940.1 or SEEM460_RS39715 or WP_001289142.1.
- Water + proton + O2 + RCH2NH2 -> Aldehyde + Hydrogen peroxide + Ammonium in the cytosol. RCH2NH2:oxygen oxidoreductase(deaminating)(flavin-containing), encoded by WP_001094307.1.
- O2 + Quercetin <-> 2-Protocatechoylphloroglucinolcarboxylate + carbon monoxide in the cytosol. quercetin:oxygen 2,3-oxidoreductase (decyclizing), encoded by WP_000809969.1 or WP_000639789.1.
- Water + Nicotinamide adenine dinucleotide + (R)-(+)-Citronellal <-> Citronellate + 2 proton + Nicotinamide adenine dinucleotide - reduced in the cytosol. (R)-(+)-Citronellal:NAD+ Oxidoreductase, encoded by WP_001289142.1 or SEEM460_RS39715 or WP_000799940.1.
- Water + Nicotinamide adenine dinucleotide + (S)-3,7-Dimethyloct-6-enal <-> Citronellate + 2 proton + Nicotinamide adenine dinucleotide - reduced in the cytosol. (S)-(-)-Citronellal:NAD+ Oxidoreductase, encoded by WP_001289142.1 or WP_000799940.1 or SEEM460_RS39715.
- Violaxanthin <-> Neoxanthin in the cytosol. violaxanthin-neoxanthin isomerase (epoxide-opening), encoded by SEEM460_RS42820 or SEEM460_RS38745.
- 9-cis-Neoxanthin <-> 9-cis-Violaxanthin in the cytosol. violaxanthin-neoxanthin isomerase (epoxide-opening), encoded by SEEM460_RS38745 or SEEM460_RS42820.